iEbie (maureencarey/paradigm): Arginine and proline metabolism
Organism: an organism or community that the file does not name
6 reactions and 1 gene.
The model file names no subsystems; reactions are grouped by the subsystem or pathway that their identifiers have in BiGG, VMH, KEGG or MetaCyc, so a group may be only a fragment of its pathway.

reaction | equation | compartment | EC | gene rule | PMID
P5CR: Pyrroline-5-carboxylate reductase | 1-Pyrroline-5-carboxylate + 2 H+ + NADPH -> NADP+ + L-Proline | cytoplasm | 1.5.1.2 | - | -
AMPTASEPG: Aminopeptidase (pro-gly) | H2O + L-Prolinylglycine -> Glycine + L-Proline | cytoplasm | - | - | -
DXHPScmc: Deoxyhypusine synthase  cytosolicmitochondrial | H2O + Ubiquinone 6 + Spermidine -> 1 3 Diaminopropane + 4-Aminobutanal + Ubiquinol 6 | cytoplasm | - | - | -
HPROa: L hydroxyproline reductase  NAD | L 1 Pyrroline 3 hydroxy 5 carboxylate + 2 H+ + NADH -> Trans 4 Hydroxy L proline + NAD+ | cytoplasm | 1.5.1.2, 1.5.1.12 | - | -
HPROymc: L hydroxyproline dehydrogenase  NADP   mitochondrial | Trans 4 Hydroxy L proline + NADP+ -> L 1 Pyrroline 3 hydroxy 5 carboxylate + 2 H+ + NADPH | cytoplasm | 1.5.1.2, 1.5.1.12 | EBI_24115 | -
HPROb: L hydroxyproline reductase  NADP | L 1 Pyrroline 3 hydroxy 5 carboxylate + 2 H+ + NADPH -> Trans 4 Hydroxy L proline + NADP+ | cytoplasm | 1.5.1.2, 1.5.1.12 | - | -